One subsystem of Lactobacillus reuteri strain MM34-4A (Tjmoutinho/Lactobacillus), a genome-scale metabolic model of Limosilactobacillus reuteri: 7 reactions and 4 genes.
The model file names no subsystems; reactions are grouped by the subsystem or pathway that their identifiers have in BiGG, VMH, KEGG or MetaCyc, so a group may be only a fragment of its pathway.

- H2O + NAD + 3-Methylsalicylaldehyde <-> NADH + 2 H+ + 3-Methylsalicylate in the cytosol. rxn04723 (EC 1.2.1.-), encoded by 1598_._290_._peg_._259.
- NAD + (2-Naphthyl)methanol <-> NADH + H+ + 2-Naphthaldehyde in the cytosol. (2-naphthyl)methanol:NAD+ oxidoreductase (EC 1.1.1.1), encoded by 1598_._290_._peg_._1511 or 1598_._290_._peg_._398 or 1598_._290_._peg_._904.
- H2O + NAD + 2-Naphthaldehyde <-> NADH + 2 H+ + 2-Naphthoic acid in the cytosol. rxn04737 (EC 1.2.1.-), encoded by 1598_._290_._peg_._259.
- H2O + NAD + Salicylaldehyde <-> NADH + 2 H+ + SALC in the cytosol. salicylaldehyde:NAD+ oxidoreductase (EC 1.2.1.-, 1.2.1.65), encoded by 1598_._290_._peg_._259.
- NAD + 1-Naphthalenemethanol <-> NADH + H+ + 1-Naphthaldehyde in the cytosol. 1-hydroxymethylnaphthalene:NAD+ oxidoreductase (EC 1.1.1.1), encoded by 1598_._290_._peg_._1511 or 1598_._290_._peg_._398 or 1598_._290_._peg_._904.
- H2O + NAD + 1-Naphthaldehyde <-> NADH + 2 H+ + 1-Naphthoic acid in the cytosol. rxn04727 (EC 1.2.1.-), encoded by 1598_._290_._peg_._259.
- H2O + NAD + 4-Hydroxymethylsalicylaldehyde <-> NADH + 2 H+ + 4-Hydroxymethylsalicylate in the cytosol. rxn04744 (EC 1.2.1.-), encoded by 1598_._290_._peg_._259.

Subsystem: Naphthalene degradation